One subsystem of Path2Models BMID000000141338, a genome-scale metabolic model of Croceibacter atlanticus (strain ATCC BAA-628 / HTCC2559 / KCTC 12090): 28 reactions and 48 genes.
The model assigns no subsystems; reactions are grouped by the KEGG pathway of their KEGG reaction, so a group may be only a fragment of its pathway. Arrows are two-way because the pipeline did not curate directions.

1. Succinate:CoA ligase (ADP-forming), EC 6.2.1.4, 6.2.1.5
   ADP + phosphate + succinyl-CoA(5-) <-> CoA + succinate(2-) + ATP  (intracellular)
   Genes: sucD [CA2559_08196] or sucC [CA2559_08536]
   KEGG R00405

2. Succinate:(acceptor) oxidoreductase, EC 1.3.5.1, 1.3.99.1
   H(+) + succinate(2-) + FAD <-> H(+) + FADH2 + fumarate(2-)  (intracellular)
   Genes: CA2559_RS04710 [CA2559_04690] or CA2559_RS04715 [CA2559_04695] or CA2559_RS04720 [CA2559_04700]
   KEGG R00408

3. (S)-malate hydro-lyase (fumarate-forming), EC 4.2.1.2
   H2O + fumarate(2-) <-> (S)-malate  (intracellular)
   Genes: fumC [CA2559_09838] or MetaCyc_GHTE_1981_MONOMER
   KEGG R01082

4. (S)-malate:NAD+ oxidoreductase, EC 1.1.1.299, 1.1.1.37, 1.1.1.38
   H(+) + NADH(2-) + oxaloacetate <-> NAD(+) + (S)-malate  (intracellular)
   Genes: mdh [CA2559_08746]
   KEGG R00342

5. succinyl-CoA:malate CoA-transferase, EC 2.8.3.-
   succinyl-CoA(5-) + (S)-malate <-> (S)-malyl-CoA + succinate(2-)  (intracellular)
   Genes: sucD [CA2559_08196] or sucC [CA2559_08536]
   KEGG R00406

6. (S)-3-Hydroxybutanoyl-CoA:NAD+ oxidoreductase, EC 1.1.1.157, 1.1.1.211, 1.1.1.35
   H(+) + NADH(2-) + acetoacetyl-CoA(4-) <-> (S)-3-hydroxybutanoyl-CoA(4-) + NAD(+)  (intracellular)
   Genes: CA2559_RS06195 [CA2559_06180] or CA2559_RS05335 [CA2559_05300] or CA2559_RS09415 [CA2559_09528]
   KEGG R01975

7. (S)-3-Hydroxybutanoyl-CoA hydro-lyase, EC 4.2.1.-, 4.2.1.116, 4.2.1.17, 4.2.1.55
   H2O + crotonoyl-CoA(4-) <-> (S)-3-hydroxybutanoyl-CoA(4-)  (intracellular)
   Genes: CA2559_RS03700 [CA2559_03685] or MetaCyc_GHTE_749_MONOMER or MetaCyc_GHTE_1072_MONOMER or MetaCyc_GHTE_1080_MONOMER or MetaCyc_GHTE_2054_MONOMER
   KEGG R03026

8. 5-methyltetrahydrofolate:NAD+ oxidoreductase, EC 1.5.1.20
   H(+) + NADH(2-) + (6R)-5,10-methylenetetrahydrofolate <-> 5-methyltetrahydrofolate(2-) + NAD(+)  (intracellular)
   KEGG R07168

9. isocitrate hydro-lyase (cis-aconitate-forming), EC 4.2.1.3
   H2O + cis-aconitate(3-) <-> isocitrate(3-)  (intracellular)
   Genes: CA2559_RS00955 [CA2559_00945]
   KEGG R01900

10. Isocitrate:NADP+ oxidoreductase (decarboxylating), EC 1.1.1.42
   CO(2) + 2-oxoglutarate + NADPH <-> NADP(+) + isocitrate(3-)  (intracellular)
   Genes: CA2559_RS06775 [CA2559_06770]
   KEGG R00267

11. 5,10-methylenetetrahydrofolate:NADP+ oxidoreductase, EC 1.5.1.5
   (6R)-5,10-methylenetetrahydrofolate + NADP(+) <-> (6R)-5,10-methenyltetrahydrofolate + NADPH  (intracellular)
   Genes: CA2559_RS05940 [CA2559_05920] or MetaCyc_GHTE_1205_MONOMER
   KEGG R01220

12. 5,10-Methenyltetrahydrofolate 5-hydrolase (decyclizing), EC 3.5.4.9, 6.3.4.3
   H2O + (6R)-5,10-methenyltetrahydrofolate <-> H(+) + 10-formyltetrahydrofolate(2-)  (intracellular)
   Genes: CA2559_RS05940 [CA2559_05920] or MetaCyc_GHTE_1205_MONOMER
   KEGG R01655

13. Formate:tetrahydrofolate ligase (ADP-forming), EC 3.5.4.9, 6.3.4.3
   ATP + formate + (6S)-5,6,7,8-tetrahydrofolate <-> 10-formyltetrahydrofolate(2-) + ADP + phosphate  (intracellular)
   Genes: purH [CA2559_00560] or CA2559_03155 or MetaCyc_GHTE_1205_MONOMER
   KEGG R00943

14. citrate hydro-lyase (cis-aconitate-forming), EC 4.2.1.3, 4.2.1.4
   H2O + cis-aconitate(3-) <-> citrate  (intracellular)
   Genes: CA2559_RS00955 [CA2559_00945] or MetaCyc_GHTE_196_MONOMER
   KEGG R01325

15. acetyl-CoA:oxaloacetate C-acetyltransferase [(pro-S)-carboxymethyl-forming, ADP-phosphorylating], EC 2.3.3.8, 4.1.3.6
   CoA + citrate + ATP <-> acetyl-CoA(4-) + oxaloacetate + ADP + phosphate  (intracellular)
   Genes: CA2559_RS05900 [CA2559_05880]
   KEGG R00352

16. Acetate:CoA ligase (AMP-forming), EC 6.2.1.1
   diphosphate(3-) + AMP + acetyl-CoA(4-) <-> CoA + acetate + ATP  (intracellular)
   Genes: acs [CA2559_03255] or MetaCyc_GHTE_661_MONOMER
   KEGG R00235

17. ATP:acetate phosphotransferase, EC 2.7.2.1, 2.7.2.15
   acetyl phosphate(2-) + ADP <-> acetate + ATP  (intracellular)
   KEGG R00315

18. Acetyl-CoA:acetyl-CoA C-acetyltransferase, EC 2.3.1.16, 2.3.1.9
   CoA + acetoacetyl-CoA(4-) <-> 2 acetyl-CoA(4-)  (intracellular)
   Genes: CA2559_RS11700 [CA2559_11853]
   KEGG R00238

19. Acetyl-CoA:carbon-dioxide ligase (ADP-forming), EC 6.4.1.2
   H(+) + malonyl-CoA(5-) + ADP + phosphate <-> acetyl-CoA(4-) + ATP + bicarbonate  (intracellular)
   Genes: CA2559_RS00850 [CA2559_00850] or accB [CA2559_02350] or accC [CA2559_02355] or accD [CA2559_12273]
   KEGG R00742

20. Pyruvate:carbon-dioxide ligase (ADP-forming), EC 6.4.1.1
   pyruvate + ATP + bicarbonate <-> H(+) + oxaloacetate + ADP + phosphate  (intracellular)
   Genes: CA2559_RS09985 [CA2559_10083] or MetaCyc_GHTE_2032_MONOMER
   KEGG R00344

21. phosphate:oxaloacetate carboxy-lyase (adding phosphate;phosphoenolpyruvate-forming), EC 4.1.1.31
   H(+) + oxaloacetate + phosphate <-> CO(2) + H2O + phosphoenolpyruvate  (intracellular)
   Genes: pckA [CA2559_01655]
   KEGG R00345

22. pyruvate:ferredoxin 2-oxidoreductase (CoA-acetylating), EC 1.2.7.-, 1.2.7.1
   H(+) + CO(2) + reduced ferredoxin + acetyl-CoA(4-) <-> CoA + oxidized ferredoxin + pyruvate  (intracellular)
   Genes: CA2559_RS05480 [CA2559_05450] or pdhA [CA2559_05455] or lpdA [CA2559_06220] or lpdA [CA2559_12463] or CA2559_RS13090 [CA2559_13273]
   KEGG R01196

23. 2-oxoglutarate:ferredoxin oxidoreductase (decarboxylating), EC 1.2.7.3
   2 H(+) + CO(2) + 2 reduced ferredoxin + succinyl-CoA(5-) <-> CoA + 2 oxidized ferredoxin + 2-oxoglutarate  (intracellular)
   Genes: CA2559_RS02020 [CA2559_02000] or odhB [CA2559_02005] or lpdA [CA2559_06220] or CA2559_RS07575 [CA2559_07590] or lpdA [CA2559_12463]
   KEGG R01197

24. ATP:pyruvate,water phosphotransferase, EC 2.7.9.2
   H2O + pyruvate + ATP <-> 2 H(+) + AMP + phosphoenolpyruvate + phosphate  (intracellular)
   Genes: pyk [CA2559_03130]
   KEGG R00199

25. Propanoyl-CoA:carbon-dioxide ligase (ADP-forming), EC 6.4.1.3
   H(+) + (S)-methylmalonyl-CoA(5-) + ADP + phosphate <-> ATP + bicarbonate + propionyl-CoA(4-)  (intracellular)
   Genes: CA2559_RS11205 [CA2559_11343]
   KEGG R01859

26. acetyl-CoA:phosphate acetyltransferase, EC 2.3.1.8
   CoA + acetyl phosphate(2-) <-> acetyl-CoA(4-) + phosphate  (intracellular)
   Genes: MetaCyc_GHTE_252_MONOMER
   KEGG R00230

27. (R)-Methylmalonyl-CoA CoA-carbonylmutase, EC 5.4.99.2
   succinyl-CoA(5-) <-> (R)-methylmalonyl-CoA(5-)  (intracellular)
   Genes: CA2559_RS06865 [CA2559_06870] or scpA [CA2559_07125] or CA2559_RS07130 [CA2559_07140]
   KEGG R00833

28. Methylmalonyl-CoA epimerase, EC 5.1.99.1
   (R)-methylmalonyl-CoA(5-) <-> (S)-methylmalonyl-CoA(5-)  (intracellular)
   Genes: mce [CA2559_03285]
   KEGG R02765

Genes: acs, MetaCyc_GHTE_661_MONOMER, sucD, sucC, fumC, MetaCyc_GHTE_1981_MONOMER, CA2559_RS00955, MetaCyc_GHTE_196_MONOMER, mdh, CA2559_RS09985, MetaCyc_GHTE_2032_MONOMER, CA2559_RS06195, CA2559_RS05335, CA2559_RS09415, CA2559_RS11700, CA2559_RS06865, scpA, CA2559_RS07130, mce, CA2559_RS11205, CA2559_RS06775, CA2559_RS00850, accB, accC, accD, CA2559_RS04710, CA2559_RS04715, CA2559_RS04720, CA2559_RS05940, MetaCyc_GHTE_1205_MONOMER, purH, CA2559_03155, CA2559_RS05480, pdhA, lpdA, CA2559_RS13090, CA2559_RS05900, pckA, pyk, CA2559_RS02020, odhB, CA2559_RS07575, CA2559_RS03700, MetaCyc_GHTE_749_MONOMER, MetaCyc_GHTE_1072_MONOMER, MetaCyc_GHTE_1080_MONOMER, MetaCyc_GHTE_2054_MONOMER, MetaCyc_GHTE_252_MONOMER

Subsystem: Carbon fixation pathways in prokaryotes